O-GLYCAN SYNTHESIS in an organism or community that the file does not name
Subsystem of Reduced_model_CF_ZeLa_P4_Bio145 (LewisLabUCSD/iCHO3K), a genome-scale metabolic model of an organism or community that the file does not name. It holds 9 reactions and 28 genes.

reaction | equation | compartment | EC | gene rule | PMID
Core 2 acetylglucosaminyltransferase, Golgi apparatus | udp-n-acetyl-d-glucosamine + t antigen (core 1) => proton + udp c9h11n2o12p2 + core2 g | Golgi apparatus | 2.4.1.102 | Gcnt1 or Gcnt3 or Gcnt4 | -
Core 3 beta-GlcNAc-transferase, Golgi apparatus | udp-n-acetyl-d-glucosamine + tn antigen g => proton + udp c9h11n2o12p2 + core3 g | Golgi apparatus | 2.4.1.147 | B3gnt6 | -
Core 4 beta6-GalNAc-transferase, Golgi apparatus | udp-n-acetyl-d-glucosamine + core3 g => proton + udp c9h11n2o12p2 + core4 g | Golgi apparatus | 2.4.1.148 | Gcnt3 | -
Core 6 beta-GlcNAc-transferase A, Golgi apparatus | udp-n-acetyl-d-glucosamine + tn antigen g => proton + udp c9h11n2o12p2 + core6 g | Golgi apparatus | - | Gcnt1 | -
N-acetylgalactosamine 4-beta-galactosyltransferase, Golgi apparatus | udpgalactose + core6 g => proton + udp c9h11n2o12p2 + f1alpha | Golgi apparatus | - | B4galt5 | -
GalNAc transferase, Golgi apparatus | udp-n-acetyl-d-galactosamine + protein-linked serine or threonine residue (o-glycosylation site) => proton + udp c9h11n2o12p2 + tn antigen g | Golgi apparatus | - | Galnt6 or Galnt1 or Galnt2 or Galnt13 or Galnt8 or Galnt7 or Galnt15 or Galnt3 or Galnt9 or Galnt10 or Galnt5 or Galnt11 or Galnt12 or LOC100765247 or Galnt14 or Galnt18 or Galnt16 or Galnt17 or Galntl6 | -
N-acetylgalactosamine 3-beta-galactosyltransferase, Golgi apparatus | udpgalactose + tn antigen g => proton + udp c9h11n2o12p2 + t antigen (core 1) | Golgi apparatus | 2.4.1.122 | C1galt1 | -
GlcNAc transferase, Golgi apparatus | udp-n-acetyl-d-glucosamine + protein-linked serine or threonine residue (o-glycosylation site) => proton + udp c9h11n2o12p2 + bigg id not found in bigg | Golgi apparatus | - | Eogt or Ogt | -
O-GlcNAcase | h2o + bigg id not found in bigg => protein-linked serine or threonine residue (o-glycosylation site) + n-acetyl-d-glucosamine | Golgi apparatus | - | Oga | -

Genes: Gcnt1, Gcnt3, Gcnt4, B3gnt6, Galnt6, Galnt1, Galnt2, Galnt13, Galnt8, Galnt7, Galnt15, Galnt3, Galnt9, Galnt10, Galnt5, Galnt11, Galnt12, LOC100765247, Galnt14, Galnt18, Galnt16, Galnt17, Galntl6, C1galt1, B4galt5, Eogt, Ogt, Oga